AGORA2 Enterobacter aerogenes KCTC 2190: Tryptophan metabolism
Organism: Enterobacter aerogenes KCTC 2190
13 reactions and 16 genes.

reaction | equation | compartment | EC | gene rule | PMID
5-Hydroxy-L-Tryptophan Decarboxy-Lyase | 5-hydroxy-L-tryptophan + proton => Carbon dioxide + Serotonin | cytosol | 4.1.1.28 | g.55.peg.54 | -
5-Hydroxykynurenamine Decarboxy-Lyase | 5-hydroxykynurenine + proton => 5-Hydroxykynurenamine + Carbon dioxide | cytosol | 4.1.1.28 | g.55.peg.54 | -
Acetyl Coenzyme A C-Acetyltransferase | 2 Acetyl-CoA <=> Acetoacetyl-CoA + Coenzyme A | cytosol | 2.3.1.9 | (g.55.peg.2466 or g.55.peg.4135 or g.55.peg.529) or (g.55.peg.529 or g.55.peg.4135 or g.55.peg.3825 or g.55.peg.2466 or g.55.peg.2502) | -
anthranilate synthase | chorismate + L-glutamine => anthranilate + L-glutamate + proton + Pyruvate | cytosol | 4.1.3.27 | 1028307.3.4263_1.peg or 1028307.3.4264_2_5.peg | -
anthranilate phosphoribosyltransferase | anthranilate + 5-Phospho-alpha-D-ribose 1-diphosphate => Diphosphate + N-(5-Phospho-D-ribosyl)anthranilate | cytosol | 2.4.2.18 | 1028307.3.4264_2_5.peg | -
phosphoribosylanthranilate isomerase | N-(5-Phospho-D-ribosyl)anthranilate <=> 1-(2-Carboxyphenylamino)-1-deoxy-D-ribulose 5-phosphate | cytosol | 5.3.1.24 | 1028307.3.4265_9_6.peg | -
indole-3-glycerol-phosphate synthase | 1-(2-Carboxyphenylamino)-1-deoxy-D-ribulose 5-phosphate + proton => C-(3-Indolyl)-glycerol 3-phosphate + Carbon dioxide + Water | cytosol | 4.1.1.48 | 1028307.3.4265_9_6.peg | -
tryptophan synthase (indoleglycerol phosphate) | C-(3-Indolyl)-glycerol 3-phosphate + L-serine => Glyceraldehyde 3-phosphate + Water + L-tryptophan | cytosol | 4.2.1.20 | 1028307.3.4266_11.peg or 1028307.3.4267_10.peg | -
L-Tryptophan Decarboxy-Lyase | proton + L-tryptophan => Carbon dioxide + Tryptamine | cytosol | 4.1.1.28 | g.55.peg.54 | -
tryptophan transaminase | 2-Oxoglutarate + L-tryptophan <=> L-glutamate + Indolepyruvate | cytosol | 2.6.1.27 | 1028307.3.peg.4633 | -
tryptophan synthase (indoleglycerol phosphate) | C-(3-Indolyl)-glycerol 3-phosphate => Glyceraldehyde 3-phosphate + Indole | cytosol | 4.1.2.8, 4.2.1.20 | 1028307.3.peg.4266 or 1028307.3.peg.4267 | -
tryptophan synthase (indole) | Indole + L-serine => Water + L-tryptophan | cytosol | 4.2.1.122, 4.2.1.20 | 1028307.3.peg.4266 or 1028307.3.peg.4267 | -
anthranilate synthase 2 | chorismate + Ammonium => anthranilate + Water + proton + Pyruvate | cytosol | 4.1.3.27 | 1028307.3.peg.4263 or 1028307.3.peg.4264 | -

Genes: g.55.peg.54, g.55.peg.2466, g.55.peg.4135, g.55.peg.529, g.55.peg.3825, g.55.peg.2502, 1028307.3.4264_2_5.peg, 1028307.3.4263_1.peg, 1028307.3.peg.4263, 1028307.3.peg.4264, 1028307.3.4265_9_6.peg, 1028307.3.4266_11.peg, 1028307.3.4267_10.peg, 1028307.3.peg.4266, 1028307.3.peg.4267, 1028307.3.peg.4633